Geraniol degradation in Escherichia coli KTE50
Subsystem of AGORA2 Escherichia coli KTE50, a genome-scale metabolic model of Escherichia coli KTE50, version 2.01. It holds 4 reactions and 9 genes.

1. geranyl-diphosphate diphosphate-lyase [(3R)-linalool-forming] (GDPDPL)
   Geranyl diphosphate + H2O <=> (3R)-Linalool + Diphosphate  (cytosol)
   Genes: A1S9_RS10265 or WP_000424181.1

2. geranial:NAD+ oxidoreductase (GRNLOR)
   H2O + NAD+ + trans-Citral <=> Geranic acid + 2 H+ + NADH  (cytosol)
   Genes: WP_000799961.1 or A1S9_RS20160 or WP_001289182.1

3. 3-hydroxy-5-methylhex-4-enoyl-CoA:NAD+ oxidoreductase (HMHOR)
   3-Hydroxy-5-methylhex-4-enoyl-CoA + NAD+ <=> 5-Methyl-3-oxo-4-hexenoyl-CoA + H+ + NADH  (cytosol)
   Genes: A1S9_RS03015 or A1S9_RS17950

4. 3-hydroxy-3-(4-methylpent-3-en-1-yl)glutaryl-CoA acetate-lyase (HMPGCOAAL)
   3-Hydroxy-3-(4-methylpent-3-en-1-yl)glutaryl-CoA <=> 7-Methyl-3-oxo-6-octenoyl-CoA + Acetate  (cytosol)
   Genes: WP_000224714.1 or A1S9_RS21130